A KEGG organism pathway
Organism: Escherichia coli K-12 W3110 (Prokaryotes > Bacteria > Enterobacteria > Escherichia)
Projected from a reference pathway through KEGG orthologs, so not all of it need apply to this organism.

## Reaction sequence 1
1) UDP-glucose => UDP-glucuronate. UDP-glucose + H2O + 2 NAD+ <=> UDP-glucuronate + 2 NADH + 2 H+ (R00286, EC 1.1.1.22). Catalysed by UDPglucose 6-dehydrogenase: ugd (JW2010).
2) UDP-glucuronate => UDP-L-Ara4O. UDP-glucuronate + NAD+ <=> UDP-L-Ara4O + CO2 + NADH + H+ (R07658, EC 1.1.1.305). Catalysed by UDP-4-amino-4-deoxy-L-arabinose formyltransferase / UDP-glucuronic acid dehydrogenase (UDP-4-keto-hexauronic acid decarboxylating): yfbG (JW2249).
3) UDP-L-Ara4O => UDP-L-Ara4N. UDP-L-Ara4O + L-Glutamate <=> UDP-L-Ara4N + 2-Oxoglutarate (R07659, EC 2.6.1.87). Catalysed by UDP-4-amino-4-deoxy-L-arabinose-oxoglutarate aminotransferase: yfbE (JW5372).
4) UDP-L-Ara4N => UDP-L-Ara4FN. 10-Formyltetrahydrofolate + UDP-L-Ara4N <=> Tetrahydrofolate + UDP-L-Ara4FN (R07660, EC 2.1.2.13). Catalysed by UDP-4-amino-4-deoxy-L-arabinose formyltransferase / UDP-glucuronic acid dehydrogenase (UDP-4-keto-hexauronic acid decarboxylating): yfbG.
5) UDP-L-Ara4FN => Undecaprenyl phosphate alpha-L-Ara4FN. UDP-L-Ara4FN + di-trans,poly-cis-Undecaprenyl phosphate <=> Undecaprenyl phosphate alpha-L-Ara4FN + UDP (R07661, EC 2.4.2.53). Catalysed by undecaprenyl-phosphate 4-deoxy-4-formamido-L-arabinose transferase: yfbF (JW2248).
6) Undecaprenyl phosphate alpha-L-Ara4FN => Undecaprenyl phosphate alpha-L-Ara4N. Undecaprenyl phosphate alpha-L-Ara4FN + H2O <=> Undecaprenyl phosphate alpha-L-Ara4N + Formate (R07662, EC 3.5.1.-). Catalysed by undecaprenyl phosphate-alpha-L-ara4FN deformylase: yfbH (JW2250).

## Reaction sequence 2
1) Sedoheptulose 7-phosphate <=> D-glycero-beta-D-manno-Heptose 7-phosphate (R05645, EC 5.3.1.28). Catalysed by D-sedoheptulose 7-phosphate isomerase: lpcA (JW0212).
2) D-glycero-beta-D-manno-Heptose 7-phosphate => D-glycero-beta-D-manno-Heptose 1,7-bisphosphate. ATP + D-glycero-beta-D-manno-Heptose 7-phosphate <=> ADP + D-glycero-beta-D-manno-Heptose 1,7-bisphosphate (R05646, EC 2.7.1.167). Catalysed by D-beta-D-heptose 7-phosphate kinase / D-beta-D-heptose 1-phosphate adenosyltransferase: rfaE (JW3024).
3) D-glycero-beta-D-manno-Heptose 1,7-bisphosphate => D-glycero-beta-D-manno-Heptose 1-phosphate. D-glycero-beta-D-manno-Heptose 1,7-bisphosphate + H2O <=> D-glycero-beta-D-manno-Heptose 1-phosphate + Orthophosphate (R05647, EC 3.1.3.82). Catalysed by D-glycero-D-manno-heptose 1,7-bisphosphate phosphatase: gmhB (JW0196).
4) D-glycero-beta-D-manno-Heptose 1-phosphate => ADP-D-glycero-beta-D-manno-heptose. ATP + D-glycero-beta-D-manno-Heptose 1-phosphate <=> Diphosphate + ADP-D-glycero-beta-D-manno-heptose (R05644, EC 2.7.7.70). Catalysed by D-beta-D-heptose 7-phosphate kinase / D-beta-D-heptose 1-phosphate adenosyltransferase: rfaE.
5) ADP-D-glycero-beta-D-manno-heptose <=> ADP-L-glycero-beta-D-manno-heptose (R05176, EC 5.1.3.20). Catalysed by ADP-L-glycero-D-manno-heptose 6-epimerase: rfaD (JW3594).

## Reaction sequence 3
1) D-Ribulose 5-phosphate <=> D-Arabinose 5-phosphate. D-Arabinose 5-phosphate <=> D-Ribulose 5-phosphate (R01530, EC 5.3.1.13). Catalysed by arabinose-5-phosphate isomerase: kdsD (JW3164).
2) D-Arabinose 5-phosphate => 3-Deoxy-D-manno-octulosonate 8-phosphate. 3-Deoxy-D-manno-octulosonate 8-phosphate + Orthophosphate <=> Phosphoenolpyruvate + D-Arabinose 5-phosphate + H2O (R03254, EC 2.5.1.55). Catalysed by 2-dehydro-3-deoxyphosphooctonate aldolase (KDO 8-P synthase): kdsA (JW1206).
3) 3-Deoxy-D-manno-octulosonate 8-phosphate => 3-Deoxy-D-manno-octulosonate. 3-Deoxy-D-manno-octulosonate 8-phosphate + H2O <=> 3-Deoxy-D-manno-octulosonate + Orthophosphate (R03350, EC 3.1.3.45). Catalysed by 3-deoxy-D-manno-octulosonate 8-phosphate phosphatase (KDO 8-P phosphatase): kdsC (JW3165).
4) 3-Deoxy-D-manno-octulosonate => CMP-3-deoxy-D-manno-octulosonate. CTP + 3-Deoxy-D-manno-octulosonate <=> Diphosphate + CMP-3-deoxy-D-manno-octulosonate (R03351, EC 2.7.7.38). Catalysed by 3-deoxy-manno-octulosonate cytidylyltransferase (CMP-KDO synthetase): kdsB (JW0901).

## Reaction sequence 4
1) D-Glucose 1-phosphate => dTDP-glucose. dTTP + D-Glucose 1-phosphate <=> Diphosphate + dTDP-glucose (R02328, EC 2.7.7.24). Catalysed by glucose-1-phosphate thymidylyltransferase: rfbA (JW2024), rffH (JW3763).
2) dTDP-glucose => dTDP-4-oxo-6-deoxy-D-glucose. dTDP-glucose <=> dTDP-4-oxo-6-deoxy-D-glucose + H2O (R06513, EC 4.2.1.46). Catalysed by dTDP-glucose 4,6-dehydratase: rfbB (JW2026), rffG (JW5598).
3) dTDP-4-oxo-6-deoxy-D-glucose <=> dTDP-4-dehydro-beta-L-rhamnose (R06514, EC 5.1.3.13). Catalysed by dTDP-4-dehydrorhamnose 3,5-epimerase: rfbC (JW2023).
4) dTDP-4-dehydro-beta-L-rhamnose => dTDP-L-rhamnose. dTDP-L-rhamnose + NADP+ <=> dTDP-4-dehydro-beta-L-rhamnose + NADPH + H+ (R02777, EC 1.1.1.133). Catalysed by dTDP-4-dehydrorhamnose reductase: rfbD (JW2025).

## Reaction sequence 5
1) D-Glucose 1-phosphate => dTDP-glucose. Reaction R02328 (rfbA, rffH), as in step 1 of reaction sequence 4.
2) dTDP-glucose => dTDP-4-oxo-6-deoxy-D-glucose. Reaction R06513 (rfbB, rffG), as in step 2 of reaction sequence 4.
3) dTDP-4-oxo-6-deoxy-D-glucose => dTDP-4-amino-4,6-dideoxy-D-galactose. dTDP-4-amino-4,6-dideoxy-D-galactose + 2-Oxoglutarate <=> dTDP-4-oxo-6-deoxy-D-glucose + L-Glutamate (R04438, EC 2.6.1.59). Catalysed by dTDP-4-amino-4,6-dideoxygalactose transaminase: rffA (JW3765).
4) dTDP-4-amino-4,6-dideoxy-D-galactose => dTDP-4-acetamido-4,6-dideoxy-alpha-D-galactose. Acetyl-CoA + dTDP-4-amino-4,6-dideoxy-D-galactose <=> CoA + dTDP-4-acetamido-4,6-dideoxy-alpha-D-galactose (R10142, EC 2.3.1.210). Catalysed by dTDP-4-amino-4,6-dideoxy-D-galactose acyltransferase: rffC (JW5597).

## Reaction sequence 6
1) GDP-mannose => GDP-4-dehydro-6-deoxy-D-mannose. GDP-mannose <=> GDP-4-dehydro-6-deoxy-D-mannose + H2O (R00888, EC 4.2.1.47). Catalysed by GDPmannose 4,6-dehydratase: gmd (JW2038).
2) GDP-4-dehydro-6-deoxy-D-mannose => GDP-L-fucose. GDP-L-fucose + NADP+ <=> GDP-4-dehydro-6-deoxy-D-mannose + NADPH + H+ (R05692, EC 1.1.1.271). Catalysed by GDP-L-fucose synthase: fcl (JW2037).

## Reaction sequence 7
1) UDP-N-acetyl-alpha-D-glucosamine <=> UDP-N-acetyl-D-mannosamine (R00420, EC 5.1.3.14). Catalysed by UDP-N-acetylglucosamine 2-epimerase (non-hydrolysing): rffE (JW5600).
2) UDP-N-acetyl-D-mannosamine => UDP-N-acetyl-D-mannosaminouronate. UDP-N-acetyl-D-mannosamine + 2 NAD+ + H2O <=> UDP-N-acetyl-D-mannosaminouronate + 2 NADH + 2 H+ (R03317, EC 1.1.1.336). Catalysed by UDP-N-acetyl-D-mannosaminuronic acid dehydrogenase: rffD (JW5599).

## Reaction sequence 8 (genes listed for only part of it)
1) Sedoheptulose 7-phosphate <=> D-glycero-alpha-D-manno-Heptose 7-phosphate (R09769, EC 5.3.1.28). Catalysed by D-sedoheptulose 7-phosphate isomerase: lpcA.
2) D-glycero-alpha-D-manno-Heptose 7-phosphate => D-glycero-alpha-D-manno-Heptose 1,7-bisphosphate. Reaction R09770. No gene is listed for this step.
3) D-glycero-alpha-D-manno-Heptose 1,7-bisphosphate => D-glycero-alpha-D-manno-Heptose 1-phosphate. D-glycero-alpha-D-manno-Heptose 1,7-bisphosphate + H2O <=> D-glycero-alpha-D-manno-Heptose 1-phosphate + Orthophosphate (R09771, EC 3.1.3.83). Catalysed by D-glycero-D-manno-heptose 1,7-bisphosphate phosphatase: gmhB.
4) D-glycero-alpha-D-manno-Heptose 1-phosphate => GDP-D-glycero-alpha-D-manno-heptose. Reaction R09772. No gene is listed for this step.

## Further reactions
- N-Acetyl-D-mannosamine => N-Acetyl-D-mannosamine 6-phosphate. ATP + N-Acetyl-D-mannosamine <=> ADP + N-Acetyl-D-mannosamine 6-phosphate (R02705, EC 2.7.1.60). Catalysed by N-acylmannosamine kinase: nanK (JW5538).
- D-Mannose 1-phosphate <=> GDP-mannose. GTP + D-Mannose 1-phosphate <=> Diphosphate + GDP-mannose (R00885, EC 2.7.7.13). Catalysed by mannose-1-phosphate guanylyltransferase: cpsB (JW2034).
- N-Acetylneuraminate => N-Acetyl-D-mannosamine. N-Acetylneuraminate <=> N-Acetyl-D-mannosamine + Pyruvate (R01811, EC 4.1.3.3). Catalysed by N-acetylneuraminate lyase: nanA (JW3194).
- D-Glucose 1-phosphate <=> UDP-glucose. UTP + D-Glucose 1-phosphate <=> Diphosphate + UDP-glucose (R00289, EC 2.7.7.9). Catalysed by UTP--glucose-1-phosphate uridylyltransferase: galU (JW1224), galF (JW2027).
- N-Acetyl-alpha-D-glucosamine 1-phosphate => UDP-N-acetyl-alpha-D-glucosamine. UTP + N-Acetyl-alpha-D-glucosamine 1-phosphate <=> Diphosphate + UDP-N-acetyl-alpha-D-glucosamine (R00416, EC 2.7.7.23). Catalysed by bifunctional UDP-N-acetylglucosamine pyrophosphorylase / glucosamine-1-phosphate N-acetyltransferase: glmU (JW3708).

## Compounds on the reference map, across all species
UDP-glucose; UDP-N-acetyl-alpha-D-glucosamine; GDP-mannose; D-Glucose 1-phosphate; CMP-N-acetylneuraminate; UDP-glucuronate; D-Ribulose 5-phosphate; UDP-N-acetyl-D-galactosamine; N-Acetylneuraminate; D-Mannose 6-phosphate; GDP-L-fucose; CDP-glucose; D-Mannose 1-phosphate; N-Acetyl-D-mannosamine; dTDP-4-dehydro-beta-L-rhamnose; dTDP-glucose; Ferricytochrome b5; Ferrocytochrome b5; D-Arabinose 5-phosphate; UDP-N-acetyl-D-mannosamine; 3-Deoxy-D-manno-octulosonate; CDP-4-dehydro-6-deoxy-D-glucose; GDP-4-dehydro-6-deoxy-D-mannose; CDP-abequose; UDP-L-rhamnose; UDP-L-iduronate; GDP-6-deoxy-D-talose; GDP-6-deoxy-D-mannose; dTDP-6-deoxy-beta-L-talose; dTDP-L-rhamnose; N-Glycoloyl-neuraminate; CDP-3,6-dideoxy-D-glucose; CDP-3,6-dideoxy-D-mannose; CMP-N-glycoloylneuraminate; UDP-4-dehydro-6-deoxy-D-glucose; CMP-3-deoxy-D-manno-octulosonate; N-Acetyl-D-mannosamine 6-phosphate; dTDP-4-amino-4,6-dideoxy-D-glucose; CDP-4-dehydro-3,6-dideoxy-D-glucose; dTDP-4-amino-4,6-dideoxy-D-galactose; 3-Deoxy-D-manno-octulosonate 8-phosphate; N-Acetyl-alpha-D-glucosamine 1-phosphate; UDP-N-acetyl-2-amino-2-deoxy-D-glucuronate; UDP-2-acetamido-4-dehydro-2,6-dideoxyglucose; UDP-2-acetamido-4-amino-2,4,6-trideoxy-alpha-D-glucose; Sedoheptulose 7-phosphate; dTDP-4-acetamido-4,6-dideoxy-D-glucose; UDP-N-acetyl-D-mannosaminouronate; N-Acetylneuraminate 9-phosphate; ADP-D-glycero-beta-D-manno-heptose; ADP-L-glycero-beta-D-manno-heptose; dTDP-D-fucose; D-glycero-beta-D-manno-Heptose 7-phosphate; D-glycero-beta-D-manno-Heptose 1-phosphate; D-glycero-beta-D-manno-Heptose 1,7-bisphosphate; dTDP-4-oxo-6-deoxy-D-glucose; dTDP-3-oxo-6-deoxy-D-glucose; dTDP-3-amino-3,6-dideoxy-D-glucose; UDP-N-acetyl-D-galactosaminuronic acid; UDP-L-Ara4N; UDP-L-Ara4FN; UDP-L-Ara4O; Undecaprenyl phosphate alpha-L-Ara4FN; Undecaprenyl phosphate alpha-L-Ara4N; CDP-4-dehydro-3,6-dideoxy-D-glucose epimer; CDP-ascarylose; UDP-4-keto-rhamnose; UDP-2,3-diacetamido-2,3-dideoxy-alpha-D-glucuronate; UDP-2,3-diacetamido-2,3-dideoxy-alpha-D-mannuronate; UDP-2-acetamido-2,6-dideoxy-beta-L-arabino-hexos-4-ulose; D-glycero-alpha-D-manno-Heptose 7-phosphate; D-glycero-alpha-D-manno-Heptose 1,7-bisphosphate; D-glycero-alpha-D-manno-Heptose 1-phosphate; GDP-D-glycero-alpha-D-manno-heptose; dTDP-3-amino-3,6-dideoxy-alpha-D-galactopyranose; dTDP-3-dehydro-6-deoxy-alpha-D-galactopyranose; UDP-4-amino-4,6-dideoxy-N-acetyl-beta-L-altrosamine; UDP-2,4-bis(acetamido)-2,4,6-trideoxy-beta-L-altropyranose; 2,4-Bis(acetamido)-2,4,6-trideoxy-beta-L-altropyranose; Pseudaminic acid; CMP-pseudaminic acid; dTDP-3-acetamido-3,6-dideoxy-alpha-D-galactopyranose; UDP-N,N'-diacetylbacillosamine; UDP-2-acetamido-3-amino-2,3-dideoxy-alpha-D-glucuronate; UDP-2-acetamido-2-deoxy-alpha-D-ribo-hex-3-uluronate; dTDP-4-acetamido-4,6-dideoxy-alpha-D-galactose; N,N'-Diacetyllegionaminate; CMP-N,N'-diacetyllegionaminate; 2,4-Diacetamido-2,4,6-trideoxy-D-mannopyranose; GDP-4-dehydro-3,6-dideoxy-alpha-D-mannose; GDP-beta-L-colitose; GDP-4-amino-4,6-dideoxy-alpha-D-mannose; GDP-4-acetamido-4,6-dideoxy-alpha-D-mannose; dTDP-alpha-D-fucofuranose; UDP-2-acetamido-2,6-dideoxy-beta-L-talose; UDP-2-acetamido-2,6-dideoxy-beta-L-lyxo-4-hexulose; UDP-N-acetyl-beta-L-fucosamine; 3-Deoxy-D-glycero-D-galacto-non-2-ulopyranosonate; 3-Deoxy-D-glycero-D-galacto-non-2-ulopyranosonate 9-phosphate; CMP-3-deoxy-D-glycero-D-galacto-non-2-ulopyranosonate; UDP-2-acetamido-2-deoxy-alpha-D-galacturonamide; UDP-2,3-dideoxy-2-acetamido-3-acetamidino-alpha-D-mannuronic acid; UDP-2-acetamido-4-(D-alanylamino)-2,4,6-trideoxy-alpha-D-glucopyranose; UDP-2-acetamido-4-(D-alanylamino)-2,4,6-trideoxy-alpha-D-mannopyranose; 2-Acetamido-4-(D-alanylamino)-2,4,6-trideoxy-D-mannopyranose; 5-N-Acetyl-7-N-(D-alanyl)-legionaminic acid; CMP-5-N-acetyl-7-N-(D-alanyl)-legionaminic acid; UDP-2,4-diacetamido-2,4,6-trideoxy-beta-L-idose; UDP-2,4-diacetamido-2,4,6-trideoxy-beta-L-gulose; 2,4-Diacetamido-2,4,6-trideoxy-beta-L-gulose; 5,7-Diacetamido-3,5,7,9-tetradeoxy-L-glycero-D-galacto-non-2-ulosonic acid; CMP-5,7-diacetamido-3,5,7,9-tetradeoxy-L-glycero-D-galacto-non-2-ulosonic acid; dTDP-3-acetamido-3,6-dideoxy-alpha-D-glucose; UDP-2-acetamido-2,6-dideoxy-alpha-D-galactose; UDP-2-acetamido-2,6-dideoxy-alpha-D-glucose; UDP-2,6-dideoxy-2-acetamidino-beta-L-galactose; UDP-4-amino-4,6-dideoxy-N-acetyl-beta-L-idosamine; GDP-N-formyl-alpha-D-perosamine; UDP-2-acetamido-4-amino-2,4,6-trideoxy-D-galactose; UDP-2-acetamido-2-deoxy-L-altruronic acid; UDP-N-acetyl-alpha-D-xylosamine; UDP-yelosamine

This pathway is O-Antigen nucleotide sugar biosynthesis - Escherichia coli K-12 W3110.
KEGG pathway ecj00541
Class: Metabolism > Glycan biosynthesis and metabolism

## Modules complete in this genome
- CMP-KDO biosynthesis, ribulose-5P => CMP-KDO (M00063)
- ADP-LDmanHep biosynthesis, sedoheptulose-7P => ADP-LDmanHep (M00064)
- Und-P-alpha-L-Ara4N biosynthesis, UDP-Glc => UDP-L-Ara4FN => Und-P-alpha-L-Ara4N (M00761)
- dTDP-L-Rha biosynthesis, Glc-1P => dTDP-L-Rha (M00793)
- GDP-L-Fuc biosynthesis, GDP-Man => GDP-L-Fuc (M01016)
- UDP-ManNAcA biosynthesis, UDP-GlcNAc => UDP-ManNAcA (M01014)
- dTDP-D-Fuc4NAc biosynthesis, Glc-1P => dTDP-D-Fuc4NAc (M01025)

## Related pathways
- Pentose phosphate pathway; Fructose and mannose metabolism; Amino sugar and nucleotide sugar metabolism; Lipopolysaccharide biosynthesis
